One subsystem of Path2Models BMID000000141501, a genome-scale metabolic model of Staphylococcus aureus (strain Mu50 / ATCC 700699): 5 reactions and 5 genes.
The model assigns no subsystems; reactions are grouped by the KEGG pathway of their KEGG reaction, so a group may be only a fragment of its pathway. Arrows are two-way because the pipeline did not curate directions.

reaction | equation | compartment | EC | gene rule | PMID
trans-3-Chloro-2-propene-1-ol:NAD+ oxidoreductase | H(+) + NADH(2-) + trans-3-Chloroallyl aldehyde <-> 3-chloroprop-2-en-1-ol + NAD(+) | intracellular | 1.1.1.1 | SAV0148 or SAV0605 | -
cis-3-chloro-2-propene-1-ol:NAD+ oxidoreductase | H(+) + NADH(2-) + cis-3-Chloroallyl aldehyde <-> cis-3-chloroprop-2-en-1-ol + NAD(+) | intracellular | 1.1.1.1 | SAV0148 or SAV0605 | -
Chloroacetaldehyde:NAD+ oxidoreductase | 2 H(+) + NADH(2-) + chloroacetate <-> chloroacetaldehyde + H2O + NAD(+) | intracellular | 1.2.1.-, 1.2.1.3 | SAV0167 or SAV1920 or SAV2122 | -
R05237 | H2O + trans-3-Chloroallyl aldehyde <-> 2 H(+) + 3-chloroacrylate | intracellular | 1.2.1.3 | SAV0167 or SAV1920 or SAV2122 | -
R05238 | H2O + cis-3-Chloroallyl aldehyde <-> 2 H(+) + cis-3-Chloroacrylic acid | intracellular | 1.2.1.3 | SAV0167 or SAV1920 or SAV2122 | -

Subsystem: Chloroalkane and chloroalkene degradation